bin20.fa_assembly.RAST.mdl (vicru93/Community-scale-metabolic-modelling-in-AD): Histidine metabolism
Organism: an organism or community that the file does not name
13 reactions and 7 genes.
The model file names no subsystems; reactions are grouped by the subsystem or pathway that their identifiers have in BiGG, VMH, KEGG or MetaCyc, so a group may be only a fragment of its pathway.

1. 4,5-Dihydro-4-oxo-5-imidazolepropanoate hydro-lyase (rxn02085_c0), EC 4.2.1.49
   H+ + 4-Imidazolone-5-propanoate <=> H2O + Urocanate  (cytosol)
   Genes: bin20.fa_assembly.RAST.CDS.953 and bin20.fa_assembly.RAST.CDS.953_mRNA
   Rhea 13103, 13104; KEGG R02914; MetaNetX MNXR105150

2. 1-(5-phospho-D-ribosyl)-ATP:diphosphate phospho-alpha-D-ribosyl-transferase (rxn00789_c0), EC 2.4.2.17
   ATP + PRPP => Phosphoribosyl-ATP + PPi + H+  (cytosol)
   Rhea 18476; KEGG R01071; MetaNetX MNXR139023, MNXR96132

3. Phosphoribosyl-ATP pyrophosphohydrolase (rxn02834_c0), EC 3.6.1.31
   H2O + Phosphoribosyl-ATP => PPi + 2 H+ + Phosphoribosyl-AMP  (cytosol)
   Rhea 22831, 22829; KEGG R04035; MetaNetX MNXR103155, MNXR139237

4. 1-(5-phospho-D-ribosyl)-AMP 1,6-hydrolase (rxn02835_c0), EC 3.5.4.19
   Phosphoribosyl-AMP + H2O => phosphoribosylformiminoaicar-phosphate  (cytosol)
   Rhea 20052, 20050; KEGG R04037; MetaNetX MNXR103154

5. N-(5'-Phospho-D-ribosylformimino)-5-amino-1- (5''-phospho-D-ribosyl)-4-imidazolecarboxamide ketol-isomerase (rxn03175_c0), EC 5.3.1.16
   H+ + phosphoribosylformiminoaicar-phosphate => phosphoribulosylformimino-AICAR-phosphate  (cytosol)
   Rhea 15470, 15472; KEGG R04640; MetaNetX MNXR103169

6. Imidazole-glycerol-3-phosphate synthase (rxn03135_c0), EC 4.3.2.10, 2.4.2.-, 4.1.3.-
   L-Glutamine + phosphoribulosylformimino-AICAR-phosphate => D-erythro-imidazol-glycerol-phosphate + L-Glutamate + 2 H+ + AICAR  (cytosol)
   Rhea 24795, 24796; KEGG R04558; MetaNetX MNXR100811

7. 5-Formiminotetrahydrofolate:L-glutamate N-formiminotransferase (rxn01641_c0), EC 2.1.2.5
   L-Glutamate + 5-Formiminotetrahydrofolate <=> Tetrahydrofolate + N-Formimino-L-glutamate  (cytosol)
   Genes: bin20.fa_assembly.RAST.CDS.2108 or bin20.fa_assembly.RAST.CDS.2108
   Rhea 15100; KEGG R02287; MetaNetX MNXR139093

8. 5-Amino-2-oxopentanoate:2-oxoglutarate aminotransferase (rxn02320_c0), EC 2.6.1.9
   imidazole acetol-phosphate + L-Glutamate => 2-Oxoglutarate + L-histidinol-phosphate  (cytosol)
   Rhea 23747; KEGG R03243; MetaNetX MNXR95852

9. L-Histidinol-phosphate phosphohydrolase (rxn02160_c0), EC 3.1.3.15
   H2O + L-histidinol-phosphate => Phosphate + L-Histidinol  (cytosol)
   Genes: bin20.fa_assembly.RAST.CDS.1063_mRNA and bin20.fa_assembly.RAST.CDS.1063
   Rhea 14468, 14466; KEGG R03013; MetaNetX MNXR100642

10. L-Histidinol:NAD+ oxidoreductase (rxn02159_c0), EC 1.1.1.23
   NAD + L-Histidinol => L-Histidinal + NADH + H+  (cytosol)
   Rhea 33800, 33802; KEGG R03012; MetaNetX MNXR107887

11. L-Histidinal:NAD+ oxidoreductase (rxn00863_c0), EC 1.1.1.23
   H2O + NAD + L-Histidinal => NADH + 2 H+ + L-Histidine  (cytosol)
   Rhea 33806, 33804; KEGG R01163; MetaNetX MNXR106847

12. L-histidine ammonia-lyase (urocanate-forming) (rxn00867_c0), EC 4.3.1.3
   L-Histidine => NH3 + Urocanate  (cytosol)
   Genes: bin20.fa_assembly.RAST.CDS.1970_mRNA and bin20.fa_assembly.RAST.CDS.1970
   Rhea 21233, 21235; KEGG R01168; MetaNetX MNXR100639

13. D-erythro-1-(Imidazol-4-yl)glycerol 3-phosphate hydro-lyase (rxn02473_c0), EC 4.2.1.19
   D-erythro-imidazol-glycerol-phosphate => H2O + imidazole acetol-phosphate  (cytosol)
   Rhea 11041, 11043; KEGG R03457; MetaNetX MNXR100813